One subsystem of KBase model GCF_000218895.1, a genome-scale metabolic model of Runella slithyformis DSM 19594: 3 reactions and 7 genes.
The model file names no subsystems; reactions are grouped by the subsystem or pathway that their identifiers have in BiGG, VMH, KEGG or MetaCyc, so a group may be only a fragment of its pathway.

reaction | equation | compartment | EC | gene rule | PMID
6-Amino-2-oxohexanoate cyclation | 2-Oxo-6-aminocaproate => H2O + H+ + delta1-Piperideine-2-carboxylate | cytosol | - | - | -
Butanoyl-CoA:(acceptor) 2,3-oxidoreductase | NADH + H+ + Crotonyl-CoA => NAD + Butyryl-CoA | cytosol | 1.3.1.44, 1.3.8.1 | RUNSL_RS11500 or (RUNSL_RS08640 and RUNSL_RS00865 and RUNSL_RS15650 and RUNSL_RS11025) | -
N6-(L-1,3-Dicarboxypropyl)-L-lysine:NAD+ oxidoreductase | H2O + NAD + Saccharopine <=> NADH + L-Glutamate + H+ + 2-Aminoadipate 6-semialdehyde | cytosol | 1.5.1.9 | RUNSL_RS18845 and RUNSL_RS17330 | -

Genes: RUNSL_RS11500, RUNSL_RS08640, RUNSL_RS00865, RUNSL_RS15650, RUNSL_RS11025, RUNSL_RS18845, RUNSL_RS17330

Subsystem: Lysine degradation